One subsystem of Eubacterium_12 (cgj-tang/MAMBO_MCMC_run), a genome-scale metabolic model of an organism or community that the file does not name: 3 reactions and 3 genes.
The model file names no subsystems; reactions are grouped by the subsystem or pathway that their identifiers have in BiGG, VMH, KEGG or MetaCyc, so a group may be only a fragment of its pathway.

- L-Glutamate <=> D-Glutamate in the cytosol_0. L-Glutamate racemase (EC 5.1.1.3), encoded by kb|g.26966.CDS.2393.
- ATP + D-Glutamate + UDP-N-acetylmuramoyl-L-alanine => ADP + Phosphate + H+ + UDP-N-acetylmuramoyl-L-alanyl-D-glutamate in the cytosol_0. UDP-N-acetylmuramoyl-L-alanine:D-glutamate ligase(ADP-forming) (EC 6.3.2.9), encoded by kb|g.26966.CDS.2015.
- ATP + L-Alanine + UDP-MurNAc => ADP + Phosphate + H+ + UDP-N-acetylmuramoyl-L-alanine in the cytosol_0. UDP-N-acetylmuramate:L-alanine ligase (ADP-forming) (EC 6.3.2.8), encoded by kb|g.26966.CDS.2889.

Subsystem: D-Glutamine and D-glutamate metabolism